One subsystem of unknown_taxon_SEED_model (freiburgermsu/CommScores), a genome-scale metabolic model of an organism or community that the file does not name: 14 reactions and 21 genes.
The model file names no subsystems; reactions are grouped by the subsystem or pathway that their identifiers have in BiGG, VMH, KEGG or MetaCyc, so a group may be only a fragment of its pathway.

1. ATP:pantothenate 4'-phosphotransferase, EC 2.7.1.33
   ATP + PAN => ADP + H+ + 4-phosphopantothenate  (cytosol)
   Genes: PR2_S17_assembly.RAST.CDS.5506 or PR2_S17_assembly.RAST.CDS.5506_mRNA

2. 4 Phosphopantothenate L cysteine ligase, EC 6.3.2.5
   CTP + L-Cysteine + 4-phosphopantothenate => PPi + CMP + 2 H+ + (R)-4'-Phosphopantothenoyl-L-cysteine  (cytosol)
   Genes: PR2_S17_assembly.RAST.CDS.1188

3. N-[(R)-4'-Phosphopantothenoyl]-L-cysteine carboxy-lyase, EC 4.1.1.36
   H+ + (R)-4'-Phosphopantothenoyl-L-cysteine => CO2 + Phosphopantetheine  (cytosol)
   Genes: PR2_S17_assembly.RAST.CDS.1188

4. ATP:pantetheine-4'-phosphate adenylyltransferase, EC 2.7.7.3
   ATP + Phosphopantetheine => PPi + Dephospho-CoA  (cytosol)
   Genes: PR2_S17_assembly.RAST.CDS.1380 or PR2_S17_assembly.RAST.CDS.1380_mRNA

5. ATP:dephospho-CoA 3'-phosphotransferase, EC 2.7.1.24
   ATP + Dephospho-CoA => ADP + CoA + H+  (cytosol)
   Genes: PR2_S17_assembly.RAST.CDS.2720 or PR2_S17_assembly.RAST.CDS.2720_mRNA

6. 4 Phosphopantothenate L cysteine ligase, EC 6.3.2.5, 6.3.2.51
   ATP + L-Cysteine + 4-phosphopantothenate => PPi + AMP + 2 H+ + (R)-4'-Phosphopantothenoyl-L-cysteine  (cytosol)
   Genes: PR2_S17_assembly.RAST.CDS.1188

7. ATP:pantothenate 4'-phosphotransferase, EC 2.7.1.33
   ATP + N-Pantothenoylcysteine => ADP + H+ + (R)-4'-Phosphopantothenoyl-L-cysteine  (cytosol)
   Genes: PR2_S17_assembly.RAST.CDS.5506 or PR2_S17_assembly.RAST.CDS.5506_mRNA

8. Pantoate NADP plus 2 oxidoreductase, EC 1.1.1.169
   NADP + Pantoate <=> NADPH + H+ + 2-Dehydropantoate  (cytosol)
   Genes: PR2_S17_assembly.RAST.CDS.3984 or PR2_S17_assembly.RAST.CDS.3984_mRNA or PR2_S17_assembly.RAST.CDS.4336 or PR2_S17_assembly.RAST.CDS.4336_mRNA

9. 5 10 Methylenetetrahydrofolate 3 methyl 2 oxobutanoate hydroxymethyltransferase, EC 2.1.2.11
   H2O + 3-Methyl-2-oxobutanoate + 5-10-Methylenetetrahydrofolate <=> Tetrahydrofolate + 2-Dehydropantoate  (cytosol)
   Genes: PR2_S17_assembly.RAST.CDS.2734 or PR2_S17_assembly.RAST.CDS.2734_mRNA or PR2_S17_assembly.RAST.CDS.5077 or PR2_S17_assembly.RAST.CDS.5077_mRNA

10. ATP:pantothenate 4'-phosphotransferase, EC 2.7.1.33, 2.7.1.34
   ATP + Pantetheine => ADP + H+ + Phosphopantetheine  (cytosol)
   Genes: PR2_S17_assembly.RAST.CDS.5506 or PR2_S17_assembly.RAST.CDS.5506_mRNA

11. 2,3-Dihydroxy-3-methylbutanoate:NADP+ oxidoreductase (isomerizing), EC 1.1.1.86
   NADPH + H+ + ALCTT <=> NADP + 2,3-Dihydroxy-isovalerate  (cytosol)
   Genes: PR2_S17_assembly.RAST.CDS.2760

12. 2,3-Dihydroxy-3-methylbutanoate hydro-lyase, EC 4.2.1.9
   2,3-Dihydroxy-isovalerate => H2O + 3-Methyl-2-oxobutanoate  (cytosol)
   Genes: PR2_S17_assembly.RAST.CDS.1371 or PR2_S17_assembly.RAST.CDS.1371_mRNA

13. [Acyl-carrier-protein] 4'-pantetheine-phosphohydrolase, EC 3.1.4.14
   H2O + ACP => 2 H+ + Phosphopantetheine + apo-ACP  (cytosol)
   Genes: PR2_S17_assembly.RAST.CDS.4608 or PR2_S17_assembly.RAST.CDS.4608_mRNA

14. CoA:apo-[acyl-carrier-protein] pantetheinephosphotransferase, EC 2.7.8.-, 2.7.8.7
   CoA + apo-ACP <=> Adenosine 3-5-bisphosphate + ACP  (cytosol)
   Genes: PR2_S17_assembly.RAST.CDS.4696

Subsystem: Pantothenate and CoA biosynthesis